Reactions with no subsystem in Streptococcus mutans DSM 20523
Subsystem of AGORA2 Streptococcus mutans DSM 20523, a genome-scale metabolic model of Streptococcus mutans DSM 20523, version 2.01. It holds 11 reactions and 13 genes.

1. ATP synthase (four protons for one ATP), EC 3.6.3.14
   ADP [cytosol] + 4 H+ [extracellular space] + phosphate [cytosol] -> ATP [cytosol] + H2O [cytosol] + 3 H+ [cytosol]
   Genes: B093_RS0103740 and (I6L88_RS02085 [WP_002262939.1] or B093_RS0103730) and B093_RS0103750 and B093_RS0103745 and unknown genes and B093_RS0103735 and unknown gene
   MetaNetX MNXR81785

2. cytochrome oxidase bd (ubiquinol-8: 2 protons), EC 1.10.3.14
   2 H+ [cytosol] + 0.5 O2 [cytosol] + Ubiquinol-8 [cytosol] -> H2O [cytosol] + 2 H+ [extracellular space] + Ubiquinone-8 [cytosol]
   Genes: B093_RS0105490 and unknown genes and B093_RS0105495 and unknown gene
   MetaNetX MNXR55178

3. Fe2 NAD oxidoreductase
   2 Fe2+ + H+ + NAD+ <-> 2 Fe3+ + NADH  (cytosol)
   Genes: B093_RS0101510
   MetaNetX MNXR7459

4. bio1
   0.0079397 10-Formyltetrahydrofolate + 0.0079397 2-Demethylmenaquinone 8 + 0.0079397 5-Methyltetrahydrofolate + 0.0079397 acyl carrier protein + 0.0018061 Peptidoglycan polymer (n subunits) + 0.0079397 Adenosylcobalamin + 0.0018061 Anteisoheptadecanoyllipoteichoic acid (n=24), linked, unsubstituted + 0.0018061 Anteisoheptadecanoyllipoteichoic acid (n=24), linked, N-acetyl-D-glucosamine + 0.0018061 Anteisoheptadecanoyllipoteichoic acid (n=24), linked, D-alanine substituted + 0.0018061 Anteisoheptadecanoyllipoteichoic acid (n=24), linked, glucose substituted + 0.26756 L-alanine + 0.0079397 S-Adenosyl-L-methionine + 0.1934 L-arginine + 0.14833 L-asparagine + 0.14833 L-aspartate + 41.2914 ATP + 0.0079397 calcium(2+) + 0.0079397 Chloride + 0.0085871 cardiolipin (tetraoctadecanoyl, n-C18:0) + 0.0085871 cardiolipin (14-methyl-hexadecanoyl, anteiso-C17) + 0.0085871 cardiolipin (15-methyl-hexadecanoyl, iso-C17) + 0.0079397 CoA + 0.0079397 Co2+ + 0.026124 CTP + 0.0079397 Cu2+ + 0.056954 L-cysteine + 0.017013 dATP + 0.0098639 dCTP + 0.0098639 dGTP + DNA replication + 0.017013 dTTP + 0.0079397 FAD + 0.0079397 Fe2+ + 0.0079397 Fe3+ + 0.261 L-glutamine + 0.261 L-glutamate + 0.40933 Glycine + 0.0018061 glycerol teichoic acid (n=45), linked, unsubstituted + 0.0018061 glycerol teichoic acid (n=45), linked, D-ala substituted + 0.0018061 glycerol teichoic acid (n=45), linked, glucose substituted + 0.0079397 Reduced glutathione + 0.042403 GTP + 41.257 H+ + 0.081948 L-histidine + 0.0018061 Isoheptadecanoyllipoteichoic acid (n=24), linked, unsubstituted + 0.0018061 Isoheptadecanoyllipoteichoic acid (n=24), linked, N-acetyl-D-glucosamine + 0.0018061 Isoheptadecanoyllipoteichoic acid (n=24), linked, D-alanine substituted + 0.0018061 Isoheptadecanoyllipoteichoic acid (n=24), linked, glucose substituted + 0.27043 L-isoleucine + 0.0079397 potassium + 0.34746 L-leucine + 0.3237 L-lysine + 0.1135 L-methionine + 0.0079397 magnesium + 0.0079397 Mn2+ + 0.0079397 Menaquinone 8 + 0.0079397 NAD+ + 0.0079397 NADP+ + 0.0085871 phosphatidylethanolamine (dioctadecanoyl, n-C18:0) + 0.0085871 Phosphatidylethanolamine (14-methyl-hexadecanoyl, anteiso-C17) + 0.0085871 Phosphatidylethanolamine (15-methyl-hexadecanoyl, iso-C17) + 0.0085871 Phosphatidylglycerol (dioctadecanoyl, n-C18:0) + 0.0085871 Phosphatidylglycerol (14-methyl-hexadecanoyl, anteiso-C17) + 0.0085871 Phosphatidylglycerol (15-methyl-hexadecanoyl, iso-C17) + 0.17619 L-phenylalanine + 0.0079397 Protoheme + 0.16103 L-proline + Protein biosynthesis + 0.0079397 Putrescine + 0.0079397 Pyridoxal 5-phosphate + 0.0079397 Ubiquinone-8 + 0.0079397 Riboflavin + RNA transcription + 0.21675 L-serine + 0.0079397 Siroheme + 0.0079397 sulfate + 0.0079397 Spermidine + 0.0018061 Stearoyllipoteichoic acid (n=24), linked, unsubstituted + 0.0018061 Stearoyllipoteichoic acid (n=24), linked, N-acetyl-D-glucosamine + 0.0018061 Stearoyllipoteichoic acid (n=24), linked, D-alanine substituted + 0.0018061 Stearoyllipoteichoic acid (n=24), linked, glucose substituted + 0.0018061 minor teichoic acid (acetylgalactosamine glucose phosphate, n=30) + 0.0079397 5,6,7,8-Tetrahydrofolate + 0.0079397 Thiamine diphosphate + 0.18684 L-threonine + 0.054496 L-tryptophan + 0.11104 L-tyrosine + 0.0018061 Undecaprenyl diphosphate + 0.028225 UTP + 0.30772 L-valine + 0.0079397 Zinc -> 0.0072242 Peptidoglycan polymer (n-1 subunits) + 41.257 ADP + 0.0079397 apoprotein + Produced biomass + 0.0079397 Cobinamide + 0.0079397 5,6-Dimethylbenzimidazole + 45.354 H2O + 41.2491 phosphate + 0.1849 Diphosphate  (cytosol)

5. flavin reductase (NAD), EC 1.5.1.36, 1.5.1.41
   H+ + NADH + Riboflavin -> NAD+ + Reduced riboflavin  (cytosol)
   Genes: B093_RS0101370
   MetaNetX MNXR82867

6. NADH dehydrogenase (menaquinone-8 & 0 protons), EC 1.6.5.3
   H+ + Menaquinone 8 + NADH -> Menaquinol 8 + NAD+  (cytosol)
   Genes: I6L88_RS06350 [WP_002262062.1] or WP_018110174.1
   MetaNetX MNXR83428

7. NADH dehydrogenase (ubiquinone-8 ), EC 1.6.5.3
   H+ + NADH + Ubiquinone-8 -> NAD+ + Ubiquinol-8  (cytosol)
   Genes: WP_018110174.1 or I6L88_RS06350 [WP_002262062.1]
   MetaNetX MNXR83430

8. NADH dehydrogenase (ubiquinone-8 & 3.5 protons), EC 1.6.5.3
   4.5 H+ [cytosol] + NADH [cytosol] + Ubiquinone-8 [cytosol] -> 3.5 H+ [extracellular space] + NAD+ [cytosol] + Ubiquinol-8 [cytosol]
   Genes: nox [WP_002268044.1]
   MetaNetX MNXR83431

9. NADH dehydrogenase (menaquinone-8 & 2 protons), EC 1.6.5.3
   3 H+ [cytosol] + Menaquinone 8 [cytosol] + NADH [cytosol] -> 2 H+ [extracellular space] + Menaquinol 8 [cytosol] + NAD+ [cytosol]
   Genes: nox [WP_002268044.1]
   MetaNetX MNXR69516

10. NADH dehydrogenase (demethylmenaquinone-8 & 2.8 protons), EC 1.6.5.3
   2-Demethylmenaquinone 8 [cytosol] + 3.8 H+ [cytosol] + NADH [cytosol] -> 2-Demethylmenaquinol 8 [cytosol] + 2.8 H+ [extracellular space] + NAD+ [cytosol]
   Genes: nox [WP_002268044.1]
   MetaNetX MNXR69517

11. NADH dehydrogenase (demethylmenaquinone-8 & 0 protons), EC 1.6.5.3
   2-Demethylmenaquinone 8 + H+ + NADH -> 2-Demethylmenaquinol 8 + NAD+  (cytosol)
   Genes: I6L88_RS06350 [WP_002262062.1] or WP_018110174.1
   MetaNetX MNXR26765

Genes: B093_RS0103740, I6L88_RS02085, B093_RS0103730, B093_RS0103750, B093_RS0103745, B093_RS0103735, B093_RS0105490, B093_RS0105495, B093_RS0101510, B093_RS0101370, I6L88_RS06350, WP_018110174.1, nox